Biosynthesis of unsaturated fatty acids in Microlunatus phosphovorus (strain ATCC 700054 / DSM 10555 / JCM 9379 / NBRC 101784 / NCIMB 13414 / VKM Ac-1990 / NM-1)
Subsystem of Path2Models BMID000000141868, a genome-scale metabolic model of Microlunatus phosphovorus (strain ATCC 700054 / DSM 10555 / JCM 9379 / NBRC 101784 / NCIMB 13414 / VKM Ac-1990 / NM-1). It holds 8 reactions and 15 genes.
The model assigns no subsystems; reactions are grouped by the KEGG pathway of their KEGG reaction, so a group may be only a fragment of its pathway. Arrows are two-way because the pipeline did not curate directions.

- H(+) + NADH(2-) + (2E)-Octadecenoyl-[acp] <=> Octadecanoyl-[acyl-carrier protein] + NAD(+) in the intracellular. R07765 (EC 1.3.1.93), encoded by MLP_14730. KEGG R07765.
- CO(2) + 3-Oxostearoyl-[acp] + holo-[acyl-carrier protein] <=> carboxyacetyl-[acyl-carrier protein] + palmitoyl-[acyl-carrier protein] in the intracellular. R07762 (EC 2.3.1.179, 2.3.1.199, 2.3.1.41), encoded by MLP_02560 or MLP_33250. KEGG R07762.
- H(+) + 3-Oxostearoyl-[acp] + NADPH <=> 3-Hydroxyoctadecanoyl-[acp] + NADP(+) in the intracellular. R07763 (EC 1.1.1.100), encoded by MLP_08720 or MLP_12990 or MLP_14640 or MLP_14720 or MLP_16230 or MLP_37030. KEGG R07763.
- H(+) + 3-oxooctadecanoyl-CoA(4-) + NADPH <=> 3-hydroxyoctadecanoyl-CoA(4-) + NADP(+) in the intracellular. R07759 (EC 1.1.1.-, 1.1.1.211, 1.1.1.330), encoded by MLP_08720 or MLP_12990 or MLP_14640 or MLP_14720 or MLP_16230 or MLP_37030. KEGG R07759.
- H2O + stearoyl-CoA(4-) <=> H(+) + CoA + stearate in the intracellular. Stearoyl-CoA hydrolase (EC 3.1.2.2, 3.1.2.20), encoded by MLP_21870. KEGG R08174.
- H2O + palmitoyl-CoA <=> H(+) + palmitate + CoA in the intracellular. Palmitoyl-CoA hydrolase (EC 3.1.2.2, 3.1.2.22), encoded by MLP_21870 or MLP_10570 or MLP_37040 or MLP_48040. KEGG R01274.
- 2 H(+) + 2 ferrocytochrome b5 + stearoyl-CoA(4-) + dioxygen <=> 2 ferricytochrome b5 + 2 H2O + oleoyl-CoA(4-) in the intracellular. steroyl-CoA,hydrogen-donor:oxygen oxidoreductase (EC 1.14.19.1), encoded by MetaCyc_GHBY_2214_MONOMER or MetaCyc_GHBY_1964_MONOMER. KEGG R02222.
- H2O + oleoyl-CoA(4-) <=> H(+) + CoA + oleate in the intracellular. Oleoyl-CoA hydrolase (EC 3.1.2.-, 3.1.2.2, 3.1.2.20), encoded by MLP_21870. KEGG R08176.

Genes: MLP_14730, MLP_02560, MLP_33250, MLP_08720, MLP_12990, MLP_14640, MLP_14720, MLP_16230, MLP_37030, MLP_21870, MLP_10570, MLP_37040, MLP_48040, MetaCyc_GHBY_2214_MONOMER, MetaCyc_GHBY_1964_MONOMER